palmitate biosynthesis II (type II fatty acid synthase) in an organism or community that the file does not name
Subsystem of filtered-Reactions.tbl (DriesClose/Validation-PaRMMoSaHN), a genome-scale metabolic model of an organism or community that the file does not name. It holds 33 reactions and 6 genes.

1. Butyryl-[acyl-carrier protein]:malonyl-CoA C-acyltransferase(decarboxylating, oxoacyl- and enoyl-reducing), EC 1.3.1.9
   H+ + NADH + But-2-enoyl-[acyl-carrier protein] -> NAD + Butyryl-ACP  (cytosol)
   Genes: KMAKEL_01520

2. butyryl-[acyl-carrier protein]:malonyl-[acyl-carrier-protein] C-acyltransferase (decarboxylating), EC 2.3.1.179, 2.3.1.41
   H+ + Butyryl-ACP + Malonyl-acyl-carrierprotein- -> CO2 + ACP + 3-Oxohexanoyl-[acp]  (cytosol)
   Genes: KMAKEL_15480 or KMAKEL_19550 or KMAKEL_19555

3. Tetradecanoyl-[acyl-carrier protein]:malonyl-CoA C-acyltransferase(decarboxylating, oxoacyl- and enoyl-reducing), EC 1.3.1.9
   H+ + NADH + (2E)-Tetradecenoyl-[acp] -> NAD + Myristoyl-ACP  (cytosol)
   Genes: KMAKEL_01520

4. Tetradecanoyl-[acyl-carrier protein]:malonyl-[acyl-carrier-protein] C-acyltransferase (decarboxylating), EC 2.3.1.179, 2.3.1.41
   H+ + Myristoyl-ACP + Malonyl-acyl-carrierprotein- -> CO2 + ACP + 3-oxohexadecanoyl-acp  (cytosol)
   Genes: KMAKEL_15480 or KMAKEL_19550 or KMAKEL_19555

5. Dodecanoyl-[acyl-carrier protein]:malonyl-CoA C-acyltransferase(decarboxylating, oxoacyl- and enoyl-reducing), EC 1.3.1.9
   H+ + NADH + (2E)-Dodecenoyl-[acp] -> NAD + Dodecanoyl-ACP  (cytosol)
   Genes: KMAKEL_01520

6. dodecanoyl-[acyl-carrier-protein]:malonyl-[acyl-carrier-protein] C-acyltransferase (decarboxylating), EC 2.3.1.179, 2.3.1.41
   H+ + Dodecanoyl-ACP + Malonyl-acyl-carrierprotein- -> CO2 + ACP + 3-oxotetradecanoyl-acp  (cytosol)
   Genes: KMAKEL_15480 or KMAKEL_19550 or KMAKEL_19555

7. Dodecanoyl-[acyl-carrier-protein] hydrolase, EC 3.1.2.21
   H2O + Dodecanoyl-ACP -> H+ + ACP + ddca  (cytosol)
   Genes: KMAKEL_13390 or KMAKEL_19135

8. Octanoyl-[acyl-carrier protein]:malonyl-CoA C-acyltransferase(decarboxylating, oxoacyl- and enoyl-reducing), EC 1.3.1.9
   H+ + NADH + (2E)-Octenoyl-[acp] -> NAD + Octanoyl-ACP  (cytosol)
   Genes: KMAKEL_01520

9. Octanoyl-[acyl-carrier protein]:malonyl-[acyl-carrier-protein] C-acyltransferase (decarboxylating), EC 2.3.1.179, 2.3.1.41
   H+ + Octanoyl-ACP + Malonyl-acyl-carrierprotein- -> CO2 + 3-oxodecanoyl-acp + ACP  (cytosol)
   Genes: KMAKEL_15480 or KMAKEL_19550 or KMAKEL_19555

10. Hexanoyl-[acyl-carrier protein]:malonyl-CoA C-acyltransferase(decarboxylating, oxoacyl- and enoyl-reducing), EC 1.3.1.9
   H+ + NADH + (2E)-Hexenoyl-[acp] -> NAD + Hexanoyl-ACP  (cytosol)
   Genes: KMAKEL_01520

11. hexanoyl-[acyl-carrier protein]:malonyl-[acyl-carrier-protein] C-acyltransferase (decarboxylating), EC 2.3.1.179, 2.3.1.41
   H+ + Hexanoyl-ACP + Malonyl-acyl-carrierprotein- -> CO2 + ACP + 3-oxooctanoyl-acp  (cytosol)
   Genes: KMAKEL_15480 or KMAKEL_19550 or KMAKEL_19555

12. Decanoyl-[acyl-carrier protein]:malonyl-CoA C-acyltransferase(decarboxylating, oxoacyl- and enoyl-reducing), EC 1.3.1.9
   H+ + NADH + (2E)-Decenoyl-[acp] -> NAD + Decanoyl-ACP  (cytosol)
   Genes: KMAKEL_01520

13. Decanoyl-[acyl-carrier protein]:malonyl-[acyl-carrier-protein] C-acyltransferase (decarboxylating), EC 2.3.1.179, 2.3.1.41
   H+ + Decanoyl-ACP + Malonyl-acyl-carrierprotein- -> CO2 + ACP + 3-oxododecanoyl-acp  (cytosol)
   Genes: KMAKEL_15480 or KMAKEL_19550 or KMAKEL_19555

14. Hexadecanoyl-[acyl-carrier protein]:malonyl-CoA C-acyltransferase(decarboxylating, oxoacyl- and enoyl-reducing), EC 1.3.1.9
   H+ + NADH + (2E)-Hexadecenoyl-[acp] -> NAD + hexadecanoyl-acp  (cytosol)
   Genes: KMAKEL_01520

15. acyl-[acyl-carrier-protein]:NAD+ oxidoreductase, EC 1.3.1.9
   H+ + NADH + trans-2,3-Dehydroacyl-[acyl-carrier protein] -> NAD + Acyl-[acyl-carrier protein]  (cytosol)
   Genes: KMAKEL_01520

16. rxn07579, EC 1.3.1.9
   H+ + NADH + (2E)-Octadecenoyl-[acp] -> NAD + Stearoyl-[acyl-carrier protein]  (cytosol)
   Genes: KMAKEL_01520

17. 3-oxoacyl-[acyl-carrier-protein] synthase (n-C12:1), EC 2.3.1.179, 2.3.1.41
   H+ + Malonyl-acyl-carrierprotein- + cis-dec-3-enoyl-[acyl-carrier protein] -> CO2 + ACP + 3-oxo-cis-dodec-5-enoyl-[acyl-carrier protein]  (cytosol)
   Genes: KMAKEL_15480 or KMAKEL_19550 or KMAKEL_19555

18. enoyl-[acyl-carrier-protein] reductase (NADH) (n-C12:1), EC 1.3.1.9
   H+ + NADH + trans-3-cis-5-dodecenoyl-[acyl-carrier protein] <-> NAD + cis-dodec-5-enoyl-[acyl-carrier protein]  (cytosol)
   Genes: KMAKEL_01520

19. 3-oxoacyl-[acyl-carrier-protein] synthase (n-C14:1), EC 2.3.1.179, 2.3.1.41
   H+ + Malonyl-acyl-carrierprotein- + cis-dodec-5-enoyl-[acyl-carrier protein] -> CO2 + ACP + 3-oxo-cis-myristol-7-eoyl-[acyl-carrier protein]  (cytosol)
   Genes: KMAKEL_15480 or KMAKEL_19550 or KMAKEL_19555

20. enoyl-[acyl-carrier-protein] reductase (NADH) (n-C14:1), EC 1.3.1.9
   H+ + NADH + trans-3-cis-7-myristoleoyl-[acyl-carrier protein] <-> NAD + Tetradecenoyl-ACP  (cytosol)
   Genes: KMAKEL_01520

21. 3-oxoacyl-[acyl-carrier-protein] synthase (n-C16:1), EC 2.3.1.179, 2.3.1.41
   H+ + Malonyl-acyl-carrierprotein- + Tetradecenoyl-ACP -> CO2 + ACP + 3-oxo-cis-palm-9-eoyl-[acyl-carrier protein]  (cytosol)
   Genes: KMAKEL_15480 or KMAKEL_19550 or KMAKEL_19555

22. trans hexadecenoyl-[acp] reductase, EC 1.3.1.9
   H+ + NADH + (2E)-Hexadecenoyl-[acp] -> NAD + Palmitoyl-ACP  (cytosol)
   Genes: KMAKEL_01520

23. 3-oxoacyl-[acyl-carrier-protein] synthase (n-C18:0), EC 2.3.1.179, 2.3.1.41
   H+ + Malonyl-acyl-carrierprotein- + Palmitoyl-ACP -> CO2 + ACP + 3-Oxooctadecanoyl-[acyl-carrier protein]  (cytosol)
   Genes: KMAKEL_15480 or KMAKEL_19550 or KMAKEL_19555

24. enoyl-[acyl-carrier-protein] reductase (NADH) (n-C16:1), EC 1.3.1.9
   H+ + NADH + trans-3-cis-9-palmitoleoyl-[acyl-carrier protein] <-> NAD + Hexadecenoyl-ACP  (cytosol)
   Genes: KMAKEL_01520

25. 3-oxoacyl-[acyl-carrier-protein] synthase (n-C18:1), EC 2.3.1.179, 2.3.1.41
   H+ + Malonyl-acyl-carrierprotein- + Hexadecenoyl-ACP -> CO2 + ACP + 3-oxo-cis-vacc-11-enoyl-[acyl-carrier protein]  (cytosol)
   Genes: KMAKEL_15480 or KMAKEL_19550 or KMAKEL_19555

26. enoyl-[acyl-carrier-protein] reductase (NADH) (n-C18:1), EC 1.3.1.9
   H+ + NADH + trans-3-cis-11-vacceoyl-[acyl-carrier protein] <-> NAD + Octadecenoyl-ACP  (cytosol)
   Genes: KMAKEL_01520

27. b-ketoacyl synthetase (Iso-C14:0), EC 2.3.1.179, 2.3.1.41
   12 H+ + 8 NADPH + 4 Malonyl-acyl-carrierprotein- + Iso-C6:0 ACP -> 4 CO2 + 4 H2O + 8 NADP + 4 ACP + Iso-C14:0 ACP  (cytosol)
   Genes: KMAKEL_15480 or KMAKEL_19550 or KMAKEL_19555

28. b-ketoacyl synthetase (Iso-C15:0), EC 2.3.1.179, 2.3.1.41
   12 H+ + 8 NADPH + 4 Malonyl-acyl-carrierprotein- + Iso-C7:0 ACP -> 4 CO2 + 4 H2O + 8 NADP + 4 ACP + iso-C15:0 ACP  (cytosol)
   Genes: KMAKEL_15480 or KMAKEL_19550 or KMAKEL_19555

29. b-ketoacyl synthetase (C15:0), EC 2.3.1.179, 2.3.1.41
   15 H+ + 10 NADPH + 5 Malonyl-acyl-carrierprotein- + Fatty Acid (n-C5:0 ACP) -> 5 CO2 + 5 H2O + 10 NADP + 5 ACP + pentadecanoyl-ACP (n-C15:0ACP)  (cytosol)
   Genes: KMAKEL_15480 or KMAKEL_19550 or KMAKEL_19555

30. b-ketoacyl synthetase (Iso-C16:0), EC 2.3.1.179, 2.3.1.41
   15 H+ + 10 NADPH + 5 Malonyl-acyl-carrierprotein- + Iso-C6:0 ACP -> 5 CO2 + 5 H2O + 10 NADP + 5 ACP + Iso-C16:0 ACP  (cytosol)
   Genes: KMAKEL_15480 or KMAKEL_19550 or KMAKEL_19555

31. b-ketoacyl synthetase (C17:0), EC 2.3.1.179, 2.3.1.41
   18 H+ + 12 NADPH + 6 Malonyl-acyl-carrierprotein- + Fatty Acid (n-C5:0 ACP) -> 6 CO2 + 6 H2O + 12 NADP + 6 ACP + heptadecanoyl-ACP (n-C17:0ACP)  (cytosol)
   Genes: KMAKEL_15480 or KMAKEL_19550 or KMAKEL_19555

32. MALONYL-ACPDECARBOX-RXN, EC 2.3.1.179, 2.3.1.41
   H+ + Malonyl-acyl-carrierprotein- -> CO2 + Acetyl-ACP  (cytosol)
   Genes: KMAKEL_15480 or KMAKEL_19550 or KMAKEL_19555

33. Acyl-[acyl-carrier-protein]:malonyl-[acyl-carrier-protein] C-acyltransferase (decarboxylating), EC 2.3.1.179, 2.3.1.41
   H+ + Malonyl-acyl-carrierprotein- + Acetyl-ACP -> CO2 + ACP + Acetoacetyl-ACP  (cytosol)
   Genes: KMAKEL_15480 or KMAKEL_19550 or KMAKEL_19555

Genes: KMAKEL_01520, KMAKEL_15480, KMAKEL_19550, KMAKEL_19555, KMAKEL_13390, KMAKEL_19135